Galactose metabolism in Staphylococcus aureus M1007
Subsystem of AGORA2 Staphylococcus aureus M1007, a genome-scale metabolic model of Staphylococcus aureus M1007, version 2.01. It holds 9 reactions and 6 genes.

1. 6-phospho-beta-galactosidase, EC 3.2.1.85
   Water + Lactose 6-phosphate ⇌ 6-Phospho-D-galactose + D-glucose  (cytosol)

2. 6-phospho-beta-galactosidase, EC 3.2.1.85
   Water + Lactose 6-phosphate ⇌ 6-Phospho-D-galactose + beta D-glucose  (cytosol)
   Genes: U51_RS03440

3. galactose-6-phosphate isomerase, EC 5.3.1.26
   6-Phospho-D-galactose ⇌ D-Tagatose 6-phosphate  (cytosol)

4. Galactitol-1-phosphate dehydrogenase, EC 1.1.1.251
   Galactitol 1-phosphate + Nicotinamide adenine dinucleotide ⇌ proton + Nicotinamide adenine dinucleotide - reduced + D-Tagatose 6-phosphate  (cytosol)
   Genes: U51_RS07480

5. Galactokinase, EC 2.7.1.6
   ATP + D-Galactose → ADP + D-galactopyranose 1-phosphate + proton  (cytosol)

6. UDPglucose-Hexose-1-Phosphate Uridylyltransferase, EC 2.7.7.12
   D-galactopyranose 1-phosphate + UDPglucose ⇌ D-Glucose 1-phosphate + UDP-D-galactose(2-)  (cytosol)

7. UTP-Glucose-1-Phosphate Uridylyltransferase, EC 2.7.7.9
   D-Glucose 1-phosphate + proton + UTP ⇌ Diphosphate + UDPglucose  (cytosol)
   Genes: U51_RS05135

8. UDPglucose 4-Epimerase, EC 5.1.3.2
   UDPglucose ⇌ UDP-D-galactose(2-)  (cytosol)
   Genes: U51_RS06875 or U51_RS07060

9. Tagatose-bisphosphate aldolase, EC 4.1.2.40
   D-Tagatose 1,6-biphosphate ⇌ Dihydroxyacetone phosphate + Glyceraldehyde 3-phosphate  (cytosol)
   Genes: U51_RS03455

Genes: U51_RS03440, U51_RS05135, U51_RS07480, U51_RS03455, U51_RS06875, U51_RS07060